D-glucosaminate degradation in Stanieria cyanosphaera
Subsystem of Stanieria-Cyanosphaera (paromita98/RECONSTRUCTION-OF-GENOME-SCALE-METABOLIC-MODEL), a genome-scale metabolic model of Stanieria cyanosphaera. It holds 3 reactions.

- 2-Dehydro-3-deoxy-D-galactonate 6-phosphate ⇌ Pyruvate + Glyceraldehyde3-phosphate in the cytosol. 2-dehydro-3-deoxy-D-galactonate-6-phosphate D-glyceraldehyde-3-phosphate-lyase (pyruvate-forming) (EC 4.1.2.55, 4.1.2.14), no gene assigned.
- 2-Keto-3-deoxy-6-phosphogluconate ⇌ Pyruvate + Glyceraldehyde3-phosphate in the cytosol. 2-dehydro-3-deoxy-D-gluconate-6-phosphate D-glyceraldehyde-3-phosphate-lyase (EC 4.1.2.55, 4.1.2.14), no gene assigned.
- (2R)-2-hydroxy-4-oxopentanedioate ⇌ Pyruvate + Glyoxalate in the cytosol. D-4-Hydroxy-2-oxoglutarate glyoxylate-lyase (EC 4.1.2.55, 4.1.2.14), no gene assigned.